Cardiolipin Biosynthesis CL(10:0/13:0/16:0/22:0) (SMP0598882)

Organism: Rattus norvegicus
Category: Metabolite Pathway / Metabolic
Propagated by homology from SMP0177048

Description
Cardiolipin (CL) is an important component of the inner mitochondrial membrane where it constitutes about 20% of the total lipid composition. It is essential for the optimal function of numerous enzymes that are involved in mitochondrial energy metabolism (Wikipedia). Cardiolipin biosynthesis occurs mainly in the mitochondria, but there also exists an alternative synthesis route for CDP-diacylglycerol that takes place in the endoplasmic reticulum. This second route may supplement this pathway. All membrane-localized enzymes are coloured dark green in the image. First, dihydroxyacetone phosphate (or glycerone phosphate) from glycolysis is used by the cytosolic enzyme glycerol-3-phosphate dehydrogenase [NAD(+)] to synthesize sn-glycerol 3-phosphate. Second, the mitochondrial outer membrane enzyme glycerol-3-phosphate acyltransferase esterifies an acyl-group to the sn-1 position of sn-glycerol 3-phosphate to form 1-acyl-sn-glycerol 3-phosphate (lysophosphatidic acid or LPA). Third, the enzyme 1-acyl-sn-glycerol-3-phosphate acyltransferase converts LPA into phosphatidic acid (PA or 1,2-diacyl-sn-glycerol 3-phosphate) by esterifying an acyl-group to the sn-2 position of the glycerol backbone. PA is then transferred to the inner mitochondrial membrane to continue cardiolipin synthesis. Fourth, magnesium-dependent phosphatidate cytidylyltransferase catalyzes the conversion of PA into CDP-diacylglycerol. Fifth, CDP-diacylglycerol--glycerol-3-phosphate 3-phosphatidyltransferase synthesizes phosphatidylglycerophosphate (PGP). Sixth, phosphatidylglycerophosphatase and protein-tyrosine phosphatase dephosphorylates PGP to form phosphatidylglycerol (PG). Last, cardiolipin synthase catalyzes the synthesis of cardiolipin by transferring a phosphatidyl group from a second CDP-diacylglycerol to PG. It requires a divalent metal cation cofactor.

References
PMID 15057822, PMID 22673903, PMID 15489334, PMID 15632090